Glycine and Serine Metabolism in an organism or community that the file does not name
Subsystem of SRR9206259.asm1 (Gibbons-Lab/2021_microbiome_course_data), a genome-scale metabolic model of an organism or community that the file does not name. It holds 14 reactions and 15 genes.
The model file names no subsystems; reactions are grouped by the subsystem or pathway that their identifiers have in BiGG, VMH, KEGG or MetaCyc, so a group may be only a fragment of its pathway.

1. 4-hydroxy-L-threonine aldolase (4HTHRA)
   4-Hydroxy-L-threonine <-> Glycolaldehyde + Glycine  (cytosol)

2. Glycine hydroxymethyltransferase, reversible (GHMT2r), EC 2.1.2.1
   L-Serine + 5,6,7,8-Tetrahydrofolate <-> Glycine + H2O + 5,10-Methylenetetrahydrofolate  (cytosol)
   Genes: k141_36_46

3. Glycine C-acetyltransferase (GLYAT), EC 2.3.1.29, 2.3.1.37
   Acetyl-CoA + Glycine <-> L-2-Amino-3-oxobutanoate + CoA  (cytosol)
   Genes: k141_40_121

4. (S)-alpha-hydroxyglutarate dehydrogenase (AHGDx), EC 1.1.1.272, 1.1.1.399
   (S)-2-Hydroxyglutarate + NAD+ <-> 2-Oxoglutarate + H+ + NADH  (cytosol)
   Genes: k141_0_149

5. D-serine dehydrogenase (DSERDHr)
   NADP+ + D-Serine <-> 2-Aminomalonate semialdehyde + H+ + NADPH  (cytosol)
   Genes: k141_77_98

6. L-serine dehydrogenase (LSERDHr), EC 1.1.1.276
   NADP+ + L-Serine <-> 2-Aminomalonate semialdehyde + H+ + NADPH  (cytosol)
   Genes: k141_77_98

7. Homoserine dehydrogenase  NADH   irreversible (HSDxi), EC 1.1.1.3
   L-Aspartate 4-semialdehyde + H+ + NADH -> L-Homoserine + NAD+  (cytosol)
   Genes: k141_59_127

8. Phosphoglycerate dehydrogenase (PGCD), EC 1.1.1.95
   3-Phospho-D-glycerate + NAD+ -> 3-Phosphohydroxypyruvate + H+ + NADH  (cytosol)
   Genes: k141_0_149 or k141_51_55 or k141_59_116 or k141_59_158

9. Phosphoserine transaminase (PSERT), EC 2.6.1.52
   3-Phosphohydroxypyruvate + L-Glutamate -> 2-Oxoglutarate + O-Phospho-L-serine  (cytosol)
   Genes: k141_59_159

10. Phosphoserine phosphatase (L-serine) (PSP_L), EC 3.1.3.3
   H2O + O-Phospho-L-serine -> Phosphate + L-Serine  (cytosol)
   Genes: k141_59_217

11. L-serine deaminase (SERD_L), EC 4.3.1.15, 4.3.1.17, 4.3.1.19
   L-Serine -> Ammonium + Pyruvate  (cytosol)
   Genes: k141_0_126 or k141_7_32

12. Phospho-L-serine phosphatase (periplasmic) (PSP_Lpp), EC 3.1.3.3
   H2O + O-Phospho-L-serine -> Phosphate + L-Serine  (periplasm)
   Genes: k141_27_4

13. D-serine deaminase (SERD_D), EC 4.3.1.18
   D-Serine -> Ammonium + Pyruvate  (cytosol)
   Genes: k141_0_126

14. L-threonine dehydrogenase (THRD), EC 1.1.1.103
   NAD+ + L-Threonine -> L-2-Amino-3-oxobutanoate + H+ + NADH  (cytosol)
   Genes: k141_19_27 or k141_64_245

Genes: k141_0_149, k141_77_98, k141_36_46, k141_40_121, k141_59_127, k141_51_55, k141_59_116, k141_59_158, k141_59_159, k141_59_217, k141_27_4, k141_0_126, k141_7_32, k141_19_27, k141_64_245